Reactions with no subsystem in Saccharomyces cerevisiae S288C (part 27 of 128)
Subsystem of modelSCE_Inulinase (edkerk/pcSecYeastSpecies), a genome-scale metabolic model of Saccharomyces cerevisiae S288C. It holds 21267 reactions and 874 genes.

- 30 H2O + 30 ATP + YGR209C_DSB_misf2 → 30 H+ + 30 phosphate + 30 ADP + YGR209C_DSB_misfolding_acc in the endoplasmic reticulum. YGR209C DSB cycle accumulation sec acc kar2p complex, no gene assigned.
- H2O + GTP + YGR209C_DSB → H+ + phosphate + GDP + YGR209C_DSB_COP_coated in the endoplasmic reticulum. YGR209C_DSB_s_COPII_normal_ERGL1A_sec_Sec12p_Sar1p_Sec23p_Sec24p_Erv29p_Bet1p_Bos1p_complex Pre budding complex forming for soluble proteins, no gene assigned.
- PDI-ox + YHR106W_Kar2ATPcplx → PDI + YHR106W_DSB in the endoplasmic reticulum. YHR106W_DSB_PDI_II_PDI1_ERV2_Ero1p_complex Formation of folding complex with Kar2ATP and disulfide bond formation, no gene assigned.
- 9 H2O + 9 ATP + YHR106W_DSB → 9 H+ + 9 phosphate + 9 ADP + YHR106W_DSB_misf in the endoplasmic reticulum. YHR106W DSB ERAD misfold sec Kar2p complex, no gene assigned.
- 2 glutathione + YHR106W_DSB_misf → 2 H+ + glutathione disulfide + YHR106W_DSB_misf_G1 in the endoplasmic reticulum. YHR106W DSB ERAD2A sec Pdi1p complex, no gene assigned.
- YHR106W_DSB_misf_G1 → YHR106W_DSB_misf_G2 in the endoplasmic reticulum. YHR106W_DSB_ER no real function3, no gene assigned.
- YHR106W_DSB_misf_G2 → YHR106W_DSB_misf_G3 in the endoplasmic reticulum. YHR106W_DSB_ER no real function4, no gene assigned.
- YHR106W_DSB_misf_G3 → YHR106W_DSB_misf_G4 in the endoplasmic reticulum. YHR106W DSB GPImisfoldII, no gene assigned.
- YHR106W_DSB_misf_G4 → YHR106W_DSB_misf_G5 in the endoplasmic reticulum. YHR106W_DSB_Survaliancecplx formation of misfoled protein_Yos9p_Hrd3p_Hrd1p_Usa1p_Der1p, no gene assigned.
- 10 oxygen + 20 glutathione + YHR106W_DSB_misf → 10 glutathione disulfide + 10 hydrogen peroxide + YHR106W_DSB_misf2 in the endoplasmic reticulum. YHR106W DSB cycle accumulation sec pdi1p ero1p complex, no gene assigned.
- 90 H2O + 90 ATP + YHR106W_DSB_misf2 → 90 H+ + 90 phosphate + 90 ADP + YHR106W_DSB_misfolding_acc in the endoplasmic reticulum. YHR106W DSB cycle accumulation sec acc kar2p complex, no gene assigned.
- H2O + GTP + YHR106W_DSB → H+ + phosphate + GDP + YHR106W_DSB_COP_coated in the endoplasmic reticulum. YHR106W_DSB_s_COPII_normal_ERGL1A_sec_Sec12p_Sar1p_Sec23p_Sec24p_Erv29p_Bet1p_Bos1p_complex Pre budding complex forming for soluble proteins, no gene assigned.
- PDI-ox + YIL010W_Kar2ATPcplx → PDI + YIL010W_DSB in the endoplasmic reticulum. YIL010W_DSB_PDI_II_PDI1_ERV2_Ero1p_complex Formation of folding complex with Kar2ATP and disulfide bond formation, no gene assigned.
- 5 H2O + 5 ATP + YIL010W_DSB → 5 H+ + 5 phosphate + 5 ADP + YIL010W_DSB_misf in the endoplasmic reticulum. YIL010W DSB ERAD misfold sec Kar2p complex, no gene assigned.
- 2 glutathione + YIL010W_DSB_misf → 2 H+ + glutathione disulfide + YIL010W_DSB_misf_G1 in the endoplasmic reticulum. YIL010W DSB ERAD2A sec Pdi1p complex, no gene assigned.
- YIL010W_DSB_misf_G1 → YIL010W_DSB_misf_G2 in the endoplasmic reticulum. YIL010W_DSB_ER no real function3, no gene assigned.
- YIL010W_DSB_misf_G2 → YIL010W_DSB_misf_G3 in the endoplasmic reticulum. YIL010W_DSB_ER no real function4, no gene assigned.
- YIL010W_DSB_misf_G3 → YIL010W_DSB_misf_G4 in the endoplasmic reticulum. YIL010W DSB GPImisfoldII, no gene assigned.
- YIL010W_DSB_misf_G4 → YIL010W_DSB_misf_G5 in the endoplasmic reticulum. YIL010W_DSB_Survaliancecplx formation of misfoled protein_Yos9p_Hrd3p_Hrd1p_Usa1p_Der1p, no gene assigned.
- 10 oxygen + 20 glutathione + YIL010W_DSB_misf → 10 glutathione disulfide + 10 hydrogen peroxide + YIL010W_DSB_misf2 in the endoplasmic reticulum. YIL010W DSB cycle accumulation sec pdi1p ero1p complex, no gene assigned.
- 50 H2O + 50 ATP + YIL010W_DSB_misf2 → 50 H+ + 50 phosphate + 50 ADP + YIL010W_DSB_misfolding_acc in the endoplasmic reticulum. YIL010W DSB cycle accumulation sec acc kar2p complex, no gene assigned.
- H2O + GTP + YIL010W_DSB → H+ + phosphate + GDP + YIL010W_DSB_COP_coated in the endoplasmic reticulum. YIL010W_DSB_s_COPII_normal_ERGL1A_sec_Sec12p_Sar1p_Sec23p_Sec24p_Erv29p_Bet1p_Bos1p_complex Pre budding complex forming for soluble proteins, no gene assigned.
- PDI-ox + YIL066C_Kar2ATPcplx → PDI + YIL066C_DSB in the endoplasmic reticulum. YIL066C_DSB_PDI_II_PDI1_ERV2_Ero1p_complex Formation of folding complex with Kar2ATP and disulfide bond formation, no gene assigned.
- 22 H2O + 22 ATP + YIL066C_DSB → 22 H+ + 22 phosphate + 22 ADP + YIL066C_DSB_misf in the endoplasmic reticulum. YIL066C DSB ERAD misfold sec Kar2p complex, no gene assigned.
- 2 glutathione + YIL066C_DSB_misf → 2 H+ + glutathione disulfide + YIL066C_DSB_misf_G1 in the endoplasmic reticulum. YIL066C DSB ERAD2A sec Pdi1p complex, no gene assigned.
- YIL066C_DSB_misf_G1 → YIL066C_DSB_misf_G2 in the endoplasmic reticulum. YIL066C_DSB_ER no real function3, no gene assigned.
- YIL066C_DSB_misf_G2 → YIL066C_DSB_misf_G3 in the endoplasmic reticulum. YIL066C_DSB_ER no real function4, no gene assigned.
- YIL066C_DSB_misf_G3 → YIL066C_DSB_misf_G4 in the endoplasmic reticulum. YIL066C DSB GPImisfoldII, no gene assigned.
- YIL066C_DSB_misf_G4 → YIL066C_DSB_misf_G5 in the endoplasmic reticulum. YIL066C_DSB_Survaliancecplx formation of misfoled protein_Yos9p_Hrd3p_Hrd1p_Usa1p_Der1p, no gene assigned.
- 10 oxygen + 20 glutathione + YIL066C_DSB_misf → 10 glutathione disulfide + 10 hydrogen peroxide + YIL066C_DSB_misf2 in the endoplasmic reticulum. YIL066C DSB cycle accumulation sec pdi1p ero1p complex, no gene assigned.
- 220 H2O + 220 ATP + YIL066C_DSB_misf2 → 220 H+ + 220 phosphate + 220 ADP + YIL066C_DSB_misfolding_acc in the endoplasmic reticulum. YIL066C DSB cycle accumulation sec acc kar2p complex, no gene assigned.
- H2O + GTP + YIL066C_DSB → H+ + phosphate + GDP + YIL066C_DSB_COP_coated in the endoplasmic reticulum. YIL066C_DSB_s_COPII_normal_ERGL1A_sec_Sec12p_Sar1p_Sec23p_Sec24p_Erv29p_Bet1p_Bos1p_complex Pre budding complex forming for soluble proteins, no gene assigned.
- 2 PDI-ox + YIR037W_Kar2ATPcplx → 2 PDI + YIR037W_DSB in the endoplasmic reticulum. YIR037W_DSB_PDI_II_PDI1_ERV2_Ero1p_complex Formation of folding complex with Kar2ATP and disulfide bond formation, no gene assigned.
- 4 H2O + 4 ATP + YIR037W_DSB → 4 H+ + 4 phosphate + 4 ADP + YIR037W_DSB_misf in the endoplasmic reticulum. YIR037W DSB ERAD misfold sec Kar2p complex, no gene assigned.
- 4 glutathione + YIR037W_DSB_misf → 4 H+ + 2 glutathione disulfide + YIR037W_DSB_misf_G1 in the endoplasmic reticulum. YIR037W DSB ERAD2A sec Pdi1p complex, no gene assigned.
- YIR037W_DSB_misf_G1 → YIR037W_DSB_misf_G2 in the endoplasmic reticulum. YIR037W_DSB_ER no real function3, no gene assigned.
- YIR037W_DSB_misf_G2 → YIR037W_DSB_misf_G3 in the endoplasmic reticulum. YIR037W_DSB_ER no real function4, no gene assigned.
- YIR037W_DSB_misf_G3 → YIR037W_DSB_misf_G4 in the endoplasmic reticulum. YIR037W DSB GPImisfoldII, no gene assigned.
- YIR037W_DSB_misf_G4 → YIR037W_DSB_misf_G5 in the endoplasmic reticulum. YIR037W_DSB_Survaliancecplx formation of misfoled protein_Yos9p_Hrd3p_Hrd1p_Usa1p_Der1p, no gene assigned.
- 20 oxygen + 40 glutathione + YIR037W_DSB_misf → 20 glutathione disulfide + 20 hydrogen peroxide + YIR037W_DSB_misf2 in the endoplasmic reticulum. YIR037W DSB cycle accumulation sec pdi1p ero1p complex, no gene assigned.
- 40 H2O + 40 ATP + YIR037W_DSB_misf2 → 40 H+ + 40 phosphate + 40 ADP + YIR037W_DSB_misfolding_acc in the endoplasmic reticulum. YIR037W DSB cycle accumulation sec acc kar2p complex, no gene assigned.
- H2O + GTP + YIR037W_DSB → H+ + phosphate + GDP + YIR037W_DSB_COP_coated in the endoplasmic reticulum. YIR037W_DSB_s_COPII_normal_ERGL1A_sec_Sec12p_Sar1p_Sec23p_Sec24p_Erv29p_Bet1p_Bos1p_complex Pre budding complex forming for soluble proteins, no gene assigned.
- 2 PDI-ox + YJR104C_Kar2ATPcplx → 2 PDI + YJR104C_DSB in the endoplasmic reticulum. YJR104C_DSB_PDI_II_PDI1_ERV2_Ero1p_complex Formation of folding complex with Kar2ATP and disulfide bond formation, no gene assigned.
- 4 H2O + 4 ATP + YJR104C_DSB → 4 H+ + 4 phosphate + 4 ADP + YJR104C_DSB_misf in the endoplasmic reticulum. YJR104C DSB ERAD misfold sec Kar2p complex, no gene assigned.
- 4 glutathione + YJR104C_DSB_misf → 4 H+ + 2 glutathione disulfide + YJR104C_DSB_misf_G1 in the endoplasmic reticulum. YJR104C DSB ERAD2A sec Pdi1p complex, no gene assigned.
- YJR104C_DSB_misf_G1 → YJR104C_DSB_misf_G2 in the endoplasmic reticulum. YJR104C_DSB_ER no real function3, no gene assigned.
- YJR104C_DSB_misf_G2 → YJR104C_DSB_misf_G3 in the endoplasmic reticulum. YJR104C_DSB_ER no real function4, no gene assigned.
- YJR104C_DSB_misf_G3 → YJR104C_DSB_misf_G4 in the endoplasmic reticulum. YJR104C DSB GPImisfoldII, no gene assigned.
- YJR104C_DSB_misf_G4 → YJR104C_DSB_misf_G5 in the endoplasmic reticulum. YJR104C_DSB_Survaliancecplx formation of misfoled protein_Yos9p_Hrd3p_Hrd1p_Usa1p_Der1p, no gene assigned.
- 20 oxygen + 40 glutathione + YJR104C_DSB_misf → 20 glutathione disulfide + 20 hydrogen peroxide + YJR104C_DSB_misf2 in the endoplasmic reticulum. YJR104C DSB cycle accumulation sec pdi1p ero1p complex, no gene assigned.
- 40 H2O + 40 ATP + YJR104C_DSB_misf2 → 40 H+ + 40 phosphate + 40 ADP + YJR104C_DSB_misfolding_acc in the endoplasmic reticulum. YJR104C DSB cycle accumulation sec acc kar2p complex, no gene assigned.
- H2O + GTP + YJR104C_DSB → H+ + phosphate + GDP + YJR104C_DSB_COP_coated in the endoplasmic reticulum. YJR104C_DSB_s_COPII_normal_ERGL1A_sec_Sec12p_Sar1p_Sec23p_Sec24p_Erv29p_Bet1p_Bos1p_complex Pre budding complex forming for soluble proteins, no gene assigned.
- 2 PDI-ox + YJR131W_Kar2ATPcplx → 2 PDI + YJR131W_DSB in the endoplasmic reticulum. YJR131W_DSB_PDI_II_PDI1_ERV2_Ero1p_complex Formation of folding complex with Kar2ATP and disulfide bond formation, no gene assigned.
- 3 Glucose(3)Mannose(9)GlucoseNAc(2)-PP-dolichol + YJR131W_DSB → 3 dolichyl phosphate + YJR131W_DSB_G3M9 in the endoplasmic reticulum. YJR131W_DSB_ERNG_NG_OSTC_complex ER N-glycosylation, no gene assigned.
- 3 H2O + YJR131W_DSB_G3M9 → 3 D-glucose + YJR131W_DSB_G2M9 in the endoplasmic reticulum. YJR131W_DSB_ERNG_FLI_NG_Cwh41p_complex ER Glycan trimming I, no gene assigned.
- 3 H2O + YJR131W_DSB_G2M9 → 3 D-glucose + YJR131W_DSB_G1M9 in the endoplasmic reticulum. YJR131W_DSB_ERNG_FLII_NG_Rot2p_complex ER Glycan trimming II, no gene assigned.
- 3 H2O + YJR131W_DSB_G1M9 → 3 D-glucose + YJR131W_DSB_M9 in the endoplasmic reticulum. YJR131W_DSB_ERNG_FLIII_NG_Rot2p_complex ER Glycan trimming III, no gene assigned.
- 3 H2O + YJR131W_DSB_M9 → 3 D-mannose + YJR131W_DSB_M8 in the endoplasmic reticulum. YJR131W_DSB_ERNG_FLIV_NG_Mns1p_complex ER demanosylation I, no gene assigned.
- H2O + GTP + YJR131W_DSB_M8 → H+ + phosphate + GDP + YJR131W_DSB_M8_COP_coated in the endoplasmic reticulum. YJR131W_DSB_M8_COPII_TransM_ERGL1B_sec_Sec12p_Sar1p_Sec23p_Sec24p_Bet1p_Bos1p_complex Pre budding complex forming for soluble proteins, no gene assigned.
- 14 H2O + 14 ATP + YJR131W_DSB_M9 → 14 H+ + 14 phosphate + 14 ADP + YJR131W_DSB_M9_misf in the endoplasmic reticulum. YJR131W DSB M9 ERAD misfold sec Kar2p complex, no gene assigned.
- 4 glutathione + YJR131W_DSB_M9_misf → 4 H+ + 2 glutathione disulfide + YJR131W_DSB_M9_misf_G1 in the endoplasmic reticulum. YJR131W DSB M9 ERAD2A sec Pdi1p complex, no gene assigned.
- 3 H2O + YJR131W_DSB_M9_misf_G1 → 3 D-mannose + YJR131W_DSB_M9_misf_G2 in the endoplasmic reticulum. YJR131W_DSB_M9_ER demanosylation_s_ERAD3A_sec_Mns1p_complex, no gene assigned.
- 3 H2O + YJR131W_DSB_M9_misf_G2 → 3 D-mannose + YJR131W_DSB_M9_misf_G3 in the endoplasmic reticulum. YJR131W_DSB_M9_ERNG_FL_NG_Htm1p_Pdi1P complex ER demanosylation, no gene assigned.
- YJR131W_DSB_M9_misf_G3 → YJR131W_DSB_M9_misf_G4 in the endoplasmic reticulum. YJR131W DSB M9 GPImisfoldII, no gene assigned.
- YJR131W_DSB_M9_misf_G4 → YJR131W_DSB_M9_misf_G5 in the endoplasmic reticulum. YJR131W DSB M9 sec Cue1p Ubc6p Ubc7p Hrd1p Hrd3p Der1p complex, no gene assigned.
- YJR131W_DSB_M9_misf_G4 → YJR131W_DSB_M9_misf_G5 in the endoplasmic reticulum. YJR131W DSB M9 ERADM2 sec Cue1p Ubc6p Ubc7p Doa10p complex, no gene assigned.
- 20 oxygen + 40 glutathione + YJR131W_DSB_M9_misf → 20 glutathione disulfide + 20 hydrogen peroxide + YJR131W_DSB_M9_misf2 in the endoplasmic reticulum. YJR131W DSB M9 cycle accumulation sec pdi1p ero1p complex, no gene assigned.
- 140 H2O + 140 ATP + YJR131W_DSB_M9_misf2 → 140 H+ + 140 phosphate + 140 ADP + YJR131W_DSB_M9_misfolding_acc in the endoplasmic reticulum. YJR131W DSB M9 cycle accumulation sec acc kar2p complex, no gene assigned.
- 2 PDI-ox + YLR038C_Kar2ATPcplx → 2 PDI + YLR038C_DSB in the endoplasmic reticulum. YLR038C_DSB_PDI_II_PDI1_ERV2_Ero1p_complex Formation of folding complex with Kar2ATP and disulfide bond formation, no gene assigned.
- 2 H2O + 2 ATP + YLR038C_DSB → 2 H+ + 2 phosphate + 2 ADP + YLR038C_DSB_misf in the endoplasmic reticulum. YLR038C DSB ERAD misfold sec Kar2p complex, no gene assigned.
- 4 glutathione + YLR038C_DSB_misf → 4 H+ + 2 glutathione disulfide + YLR038C_DSB_misf_G1 in the endoplasmic reticulum. YLR038C DSB ERAD2A sec Pdi1p complex, no gene assigned.
- YLR038C_DSB_misf_G1 → YLR038C_DSB_misf_G2 in the endoplasmic reticulum. YLR038C_DSB_ER no real function3, no gene assigned.
- YLR038C_DSB_misf_G2 → YLR038C_DSB_misf_G3 in the endoplasmic reticulum. YLR038C_DSB_ER no real function4, no gene assigned.
- YLR038C_DSB_misf_G3 → YLR038C_DSB_misf_G4 in the endoplasmic reticulum. YLR038C DSB GPImisfoldII, no gene assigned.
- YLR038C_DSB_misf_G4 → YLR038C_DSB_misf_G5 in the endoplasmic reticulum. YLR038C_DSB_Survaliancecplx formation of misfoled protein_Yos9p_Hrd3p_Hrd1p_Usa1p_Der1p, no gene assigned.
- 20 oxygen + 40 glutathione + YLR038C_DSB_misf → 20 glutathione disulfide + 20 hydrogen peroxide + YLR038C_DSB_misf2 in the endoplasmic reticulum. YLR038C DSB cycle accumulation sec pdi1p ero1p complex, no gene assigned.
- 20 H2O + 20 ATP + YLR038C_DSB_misf2 → 20 H+ + 20 phosphate + 20 ADP + YLR038C_DSB_misfolding_acc in the endoplasmic reticulum. YLR038C DSB cycle accumulation sec acc kar2p complex, no gene assigned.
- H2O + GTP + YLR038C_DSB → H+ + phosphate + GDP + YLR038C_DSB_COP_coated in the endoplasmic reticulum. YLR038C_DSB_s_COPII_normal_ERGL1A_sec_Sec12p_Sar1p_Sec23p_Sec24p_Erv29p_Bet1p_Bos1p_complex Pre budding complex forming for soluble proteins, no gene assigned.
- PDI-ox + YLR043C_Kar2ATPcplx → PDI + YLR043C_DSB in the endoplasmic reticulum. YLR043C_DSB_PDI_II_PDI1_ERV2_Ero1p_complex Formation of folding complex with Kar2ATP and disulfide bond formation, no gene assigned.
- 3 H2O + 3 ATP + YLR043C_DSB → 3 H+ + 3 phosphate + 3 ADP + YLR043C_DSB_misf in the endoplasmic reticulum. YLR043C DSB ERAD misfold sec Kar2p complex, no gene assigned.
- 2 glutathione + YLR043C_DSB_misf → 2 H+ + glutathione disulfide + YLR043C_DSB_misf_G1 in the endoplasmic reticulum. YLR043C DSB ERAD2A sec Pdi1p complex, no gene assigned.
- YLR043C_DSB_misf_G1 → YLR043C_DSB_misf_G2 in the endoplasmic reticulum. YLR043C_DSB_ER no real function3, no gene assigned.
- YLR043C_DSB_misf_G2 → YLR043C_DSB_misf_G3 in the endoplasmic reticulum. YLR043C_DSB_ER no real function4, no gene assigned.
- YLR043C_DSB_misf_G3 → YLR043C_DSB_misf_G4 in the endoplasmic reticulum. YLR043C DSB GPImisfoldII, no gene assigned.
- YLR043C_DSB_misf_G4 → YLR043C_DSB_misf_G5 in the endoplasmic reticulum. YLR043C_DSB_Survaliancecplx formation of misfoled protein_Yos9p_Hrd3p_Hrd1p_Usa1p_Der1p, no gene assigned.
- 10 oxygen + 20 glutathione + YLR043C_DSB_misf → 10 glutathione disulfide + 10 hydrogen peroxide + YLR043C_DSB_misf2 in the endoplasmic reticulum. YLR043C DSB cycle accumulation sec pdi1p ero1p complex, no gene assigned.
- 30 H2O + 30 ATP + YLR043C_DSB_misf2 → 30 H+ + 30 phosphate + 30 ADP + YLR043C_DSB_misfolding_acc in the endoplasmic reticulum. YLR043C DSB cycle accumulation sec acc kar2p complex, no gene assigned.
- H2O + GTP + YLR043C_DSB → H+ + phosphate + GDP + YLR043C_DSB_COP_coated in the endoplasmic reticulum. YLR043C_DSB_s_COPII_normal_ERGL1A_sec_Sec12p_Sar1p_Sec23p_Sec24p_Erv29p_Bet1p_Bos1p_complex Pre budding complex forming for soluble proteins, no gene assigned.
- PDI-ox + YLR057W_Kar2ATPcplx → PDI + YLR057W_DSB in the endoplasmic reticulum. YLR057W_DSB_PDI_II_PDI1_ERV2_Ero1p_complex Formation of folding complex with Kar2ATP and disulfide bond formation, no gene assigned.
- Glucose(3)Mannose(9)GlucoseNAc(2)-PP-dolichol + YLR057W_DSB → dolichyl phosphate + YLR057W_DSB_G3M9 in the endoplasmic reticulum. YLR057W_DSB_ERNG_NG_OSTC_complex ER N-glycosylation, no gene assigned.
- H2O + YLR057W_DSB_G3M9 → D-glucose + YLR057W_DSB_G2M9 in the endoplasmic reticulum. YLR057W_DSB_ERNG_FLI_NG_Cwh41p_complex ER Glycan trimming I, no gene assigned.
- H2O + YLR057W_DSB_G2M9 → D-glucose + YLR057W_DSB_G1M9 in the endoplasmic reticulum. YLR057W_DSB_ERNG_FLII_NG_Rot2p_complex ER Glycan trimming II, no gene assigned.
- H2O + YLR057W_DSB_G1M9 → D-glucose + YLR057W_DSB_M9 in the endoplasmic reticulum. YLR057W_DSB_ERNG_FLIII_NG_Rot2p_complex ER Glycan trimming III, no gene assigned.
- H2O + YLR057W_DSB_M9 → D-mannose + YLR057W_DSB_M8 in the endoplasmic reticulum. YLR057W_DSB_ERNG_FLIV_NG_Mns1p_complex ER demanosylation I, no gene assigned.
- H2O + GTP + YLR057W_DSB_M8 → H+ + phosphate + GDP + YLR057W_DSB_M8_COP_coated in the endoplasmic reticulum. YLR057W_DSB_M8_COPII_TransM_ERGL1B_sec_Sec12p_Sar1p_Sec23p_Sec24p_Bet1p_Bos1p_complex Pre budding complex forming for soluble proteins, no gene assigned.
- 21 H2O + 21 ATP + YLR057W_DSB_M9 → 21 H+ + 21 phosphate + 21 ADP + YLR057W_DSB_M9_misf in the endoplasmic reticulum. YLR057W DSB M9 ERAD misfold sec Kar2p complex, no gene assigned.
- 2 glutathione + YLR057W_DSB_M9_misf → 2 H+ + glutathione disulfide + YLR057W_DSB_M9_misf_G1 in the endoplasmic reticulum. YLR057W DSB M9 ERAD2A sec Pdi1p complex, no gene assigned.
- H2O + YLR057W_DSB_M9_misf_G1 → D-mannose + YLR057W_DSB_M9_misf_G2 in the endoplasmic reticulum. YLR057W_DSB_M9_ER demanosylation_s_ERAD3A_sec_Mns1p_complex, no gene assigned.
- H2O + YLR057W_DSB_M9_misf_G2 → D-mannose + YLR057W_DSB_M9_misf_G3 in the endoplasmic reticulum. YLR057W_DSB_M9_ERNG_FL_NG_Htm1p_Pdi1P complex ER demanosylation, no gene assigned.
- YLR057W_DSB_M9_misf_G3 → YLR057W_DSB_M9_misf_G4 in the endoplasmic reticulum. YLR057W DSB M9 GPImisfoldII, no gene assigned.
- YLR057W_DSB_M9_misf_G4 → YLR057W_DSB_M9_misf_G5 in the endoplasmic reticulum. YLR057W_DSB_M9_Survaliancecplx formation of misfoled protein_Yos9p_Hrd3p_Hrd1p_Usa1p_Der1p, no gene assigned.
- 10 oxygen + 20 glutathione + YLR057W_DSB_M9_misf → 10 glutathione disulfide + 10 hydrogen peroxide + YLR057W_DSB_M9_misf2 in the endoplasmic reticulum. YLR057W DSB M9 cycle accumulation sec pdi1p ero1p complex, no gene assigned.
- 210 H2O + 210 ATP + YLR057W_DSB_M9_misf2 → 210 H+ + 210 phosphate + 210 ADP + YLR057W_DSB_M9_misfolding_acc in the endoplasmic reticulum. YLR057W DSB M9 cycle accumulation sec acc kar2p complex, no gene assigned.
- 2 PDI-ox + YLR109W_Kar2ATPcplx → 2 PDI + YLR109W_DSB in the endoplasmic reticulum. YLR109W_DSB_PDI_II_PDI1_ERV2_Ero1p_complex Formation of folding complex with Kar2ATP and disulfide bond formation, no gene assigned.
- 4 H2O + 4 ATP + YLR109W_DSB → 4 H+ + 4 phosphate + 4 ADP + YLR109W_DSB_misf in the endoplasmic reticulum. YLR109W DSB ERAD misfold sec Kar2p complex, no gene assigned.
- 4 glutathione + YLR109W_DSB_misf → 4 H+ + 2 glutathione disulfide + YLR109W_DSB_misf_G1 in the endoplasmic reticulum. YLR109W DSB ERAD2A sec Pdi1p complex, no gene assigned.
- YLR109W_DSB_misf_G1 → YLR109W_DSB_misf_G2 in the endoplasmic reticulum. YLR109W_DSB_ER no real function3, no gene assigned.
- YLR109W_DSB_misf_G2 → YLR109W_DSB_misf_G3 in the endoplasmic reticulum. YLR109W_DSB_ER no real function4, no gene assigned.
- YLR109W_DSB_misf_G3 → YLR109W_DSB_misf_G4 in the endoplasmic reticulum. YLR109W DSB GPImisfoldII, no gene assigned.
- YLR109W_DSB_misf_G4 → YLR109W_DSB_misf_G5 in the endoplasmic reticulum. YLR109W_DSB_Survaliancecplx formation of misfoled protein_Yos9p_Hrd3p_Hrd1p_Usa1p_Der1p, no gene assigned.
- 20 oxygen + 40 glutathione + YLR109W_DSB_misf → 20 glutathione disulfide + 20 hydrogen peroxide + YLR109W_DSB_misf2 in the endoplasmic reticulum. YLR109W DSB cycle accumulation sec pdi1p ero1p complex, no gene assigned.
- 40 H2O + 40 ATP + YLR109W_DSB_misf2 → 40 H+ + 40 phosphate + 40 ADP + YLR109W_DSB_misfolding_acc in the endoplasmic reticulum. YLR109W DSB cycle accumulation sec acc kar2p complex, no gene assigned.
- H2O + GTP + YLR109W_DSB → H+ + phosphate + GDP + YLR109W_DSB_COP_coated in the endoplasmic reticulum. YLR109W_DSB_s_COPII_normal_ERGL1A_sec_Sec12p_Sar1p_Sec23p_Sec24p_Erv29p_Bet1p_Bos1p_complex Pre budding complex forming for soluble proteins, no gene assigned.
- 5 PDI-ox + YML130C_Kar2ATPcplx → 5 PDI + YML130C_DSB in the endoplasmic reticulum. YML130C_DSB_PDI_II_PDI1_ERV2_Ero1p_complex Formation of folding complex with Kar2ATP and disulfide bond formation, no gene assigned.
- 9 Glucose(3)Mannose(9)GlucoseNAc(2)-PP-dolichol + YML130C_DSB → 9 dolichyl phosphate + YML130C_DSB_G3M9 in the endoplasmic reticulum. YML130C_DSB_ERNG_NG_OSTC_complex ER N-glycosylation, no gene assigned.
- 9 H2O + YML130C_DSB_G3M9 → 9 D-glucose + YML130C_DSB_G2M9 in the endoplasmic reticulum. YML130C_DSB_ERNG_FLI_NG_Cwh41p_complex ER Glycan trimming I, no gene assigned.
- 9 H2O + YML130C_DSB_G2M9 → 9 D-glucose + YML130C_DSB_G1M9 in the endoplasmic reticulum. YML130C_DSB_ERNG_FLII_NG_Rot2p_complex ER Glycan trimming II, no gene assigned.
- 9 H2O + YML130C_DSB_G1M9 → 9 D-glucose + YML130C_DSB_M9 in the endoplasmic reticulum. YML130C_DSB_ERNG_FLIII_NG_Rot2p_complex ER Glycan trimming III, no gene assigned.
- 9 H2O + YML130C_DSB_M9 → 9 D-mannose + YML130C_DSB_M8 in the endoplasmic reticulum. YML130C_DSB_ERNG_FLIV_NG_Mns1p_complex ER demanosylation I, no gene assigned.
- H2O + GTP + YML130C_DSB_M8 → H+ + phosphate + GDP + YML130C_DSB_M8_COP_coated in the endoplasmic reticulum. YML130C_DSB_M8_s_COPII_normal_ERGL1A_sec_Sec12p_Sar1p_Sec23p_Sec24p_Erv29p_Bet1p_Bos1p_complex Pre budding complex forming for soluble proteins, no gene assigned.
- 14 H2O + 14 ATP + YML130C_DSB_M9 → 14 H+ + 14 phosphate + 14 ADP + YML130C_DSB_M9_misf in the endoplasmic reticulum. YML130C DSB M9 ERAD misfold sec Kar2p complex, no gene assigned.
- 10 glutathione + YML130C_DSB_M9_misf → 10 H+ + 5 glutathione disulfide + YML130C_DSB_M9_misf_G1 in the endoplasmic reticulum. YML130C DSB M9 ERAD2A sec Pdi1p complex, no gene assigned.
- 9 H2O + YML130C_DSB_M9_misf_G1 → 9 D-mannose + YML130C_DSB_M9_misf_G2 in the endoplasmic reticulum. YML130C_DSB_M9_ER demanosylation_s_ERAD3A_sec_Mns1p_complex, no gene assigned.
- 9 H2O + YML130C_DSB_M9_misf_G2 → 9 D-mannose + YML130C_DSB_M9_misf_G3 in the endoplasmic reticulum. YML130C_DSB_M9_ERNG_FL_NG_Htm1p_Pdi1P complex ER demanosylation, no gene assigned.
- YML130C_DSB_M9_misf_G3 → YML130C_DSB_M9_misf_G4 in the endoplasmic reticulum. YML130C DSB M9 GPImisfoldII, no gene assigned.
- YML130C_DSB_M9_misf_G4 → YML130C_DSB_M9_misf_G5 in the endoplasmic reticulum. YML130C_DSB_M9_Survaliancecplx formation of misfoled protein_Yos9p_Hrd3p_Hrd1p_Usa1p_Der1p, no gene assigned.
- 50 oxygen + 100 glutathione + YML130C_DSB_M9_misf → 50 glutathione disulfide + 50 hydrogen peroxide + YML130C_DSB_M9_misf2 in the endoplasmic reticulum. YML130C DSB M9 cycle accumulation sec pdi1p ero1p complex, no gene assigned.
- 140 H2O + 140 ATP + YML130C_DSB_M9_misf2 → 140 H+ + 140 phosphate + 140 ADP + YML130C_DSB_M9_misfolding_acc in the endoplasmic reticulum. YML130C DSB M9 cycle accumulation sec acc kar2p complex, no gene assigned.
- PDI-ox + YMR087W_Kar2ATPcplx → PDI + YMR087W_DSB in the endoplasmic reticulum. YMR087W_DSB_PDI_II_PDI1_ERV2_Ero1p_complex Formation of folding complex with Kar2ATP and disulfide bond formation, no gene assigned.
- 7 H2O + 7 ATP + YMR087W_DSB → 7 H+ + 7 phosphate + 7 ADP + YMR087W_DSB_misf in the endoplasmic reticulum. YMR087W DSB ERAD misfold sec Kar2p complex, no gene assigned.
- 2 glutathione + YMR087W_DSB_misf → 2 H+ + glutathione disulfide + YMR087W_DSB_misf_G1 in the endoplasmic reticulum. YMR087W DSB ERAD2A sec Pdi1p complex, no gene assigned.
- YMR087W_DSB_misf_G1 → YMR087W_DSB_misf_G2 in the endoplasmic reticulum. YMR087W_DSB_ER no real function3, no gene assigned.
- YMR087W_DSB_misf_G2 → YMR087W_DSB_misf_G3 in the endoplasmic reticulum. YMR087W_DSB_ER no real function4, no gene assigned.
- YMR087W_DSB_misf_G3 → YMR087W_DSB_misf_G4 in the endoplasmic reticulum. YMR087W DSB GPImisfoldII, no gene assigned.
- YMR087W_DSB_misf_G4 → YMR087W_DSB_misf_G5 in the endoplasmic reticulum. YMR087W_DSB_Survaliancecplx formation of misfoled protein_Yos9p_Hrd3p_Hrd1p_Usa1p_Der1p, no gene assigned.
- 10 oxygen + 20 glutathione + YMR087W_DSB_misf → 10 glutathione disulfide + 10 hydrogen peroxide + YMR087W_DSB_misf2 in the endoplasmic reticulum. YMR087W DSB cycle accumulation sec pdi1p ero1p complex, no gene assigned.
- 70 H2O + 70 ATP + YMR087W_DSB_misf2 → 70 H+ + 70 phosphate + 70 ADP + YMR087W_DSB_misfolding_acc in the endoplasmic reticulum. YMR087W DSB cycle accumulation sec acc kar2p complex, no gene assigned.
- H2O + GTP + YMR087W_DSB → H+ + phosphate + GDP + YMR087W_DSB_COP_coated in the endoplasmic reticulum. YMR087W_DSB_s_COPII_normal_ERGL1A_sec_Sec12p_Sar1p_Sec23p_Sec24p_Erv29p_Bet1p_Bos1p_complex Pre budding complex forming for soluble proteins, no gene assigned.
- PDI-ox + YPL091W_Kar2ATPcplx → PDI + YPL091W_DSB in the endoplasmic reticulum. YPL091W_DSB_PDI_II_PDI1_ERV2_Ero1p_complex Formation of folding complex with Kar2ATP and disulfide bond formation, no gene assigned.
- 12 H2O + 12 ATP + YPL091W_DSB → 12 H+ + 12 phosphate + 12 ADP + YPL091W_DSB_misf in the endoplasmic reticulum. YPL091W DSB ERAD misfold sec Kar2p complex, no gene assigned.
- 2 glutathione + YPL091W_DSB_misf → 2 H+ + glutathione disulfide + YPL091W_DSB_misf_G1 in the endoplasmic reticulum. YPL091W DSB ERAD2A sec Pdi1p complex, no gene assigned.
- YPL091W_DSB_misf_G1 → YPL091W_DSB_misf_G2 in the endoplasmic reticulum. YPL091W_DSB_ER no real function3, no gene assigned.
- YPL091W_DSB_misf_G2 → YPL091W_DSB_misf_G3 in the endoplasmic reticulum. YPL091W_DSB_ER no real function4, no gene assigned.
- YPL091W_DSB_misf_G3 → YPL091W_DSB_misf_G4 in the endoplasmic reticulum. YPL091W DSB GPImisfoldII, no gene assigned.
- YPL091W_DSB_misf_G4 → YPL091W_DSB_misf_G5 in the endoplasmic reticulum. YPL091W_DSB_Survaliancecplx formation of misfoled protein_Yos9p_Hrd3p_Hrd1p_Usa1p_Der1p, no gene assigned.
- 10 oxygen + 20 glutathione + YPL091W_DSB_misf → 10 glutathione disulfide + 10 hydrogen peroxide + YPL091W_DSB_misf2 in the endoplasmic reticulum. YPL091W DSB cycle accumulation sec pdi1p ero1p complex, no gene assigned.
- 120 H2O + 120 ATP + YPL091W_DSB_misf2 → 120 H+ + 120 phosphate + 120 ADP + YPL091W_DSB_misfolding_acc in the endoplasmic reticulum. YPL091W DSB cycle accumulation sec acc kar2p complex, no gene assigned.
- H2O + GTP + YPL091W_DSB → H+ + phosphate + GDP + YPL091W_DSB_COP_coated in the endoplasmic reticulum. YPL091W_DSB_s_COPII_normal_ERGL1A_sec_Sec12p_Sar1p_Sec23p_Sec24p_Erv29p_Bet1p_Bos1p_complex Pre budding complex forming for soluble proteins, no gene assigned.
- 3 PDI-ox + YDR057W_Kar2ATPcplx → 3 PDI + YDR057W_DSB in the endoplasmic reticulum. YDR057W_DSB_PDI_II_PDI1_ERV2_Ero1p_complex Formation of folding complex with Kar2ATP and disulfide bond formation, no gene assigned.
- 3 Glucose(3)Mannose(9)GlucoseNAc(2)-PP-dolichol + YDR057W_DSB → 3 dolichyl phosphate + YDR057W_DSB_G3M9 in the endoplasmic reticulum. YDR057W_DSB_ERNG_NG_OSTC_complex ER N-glycosylation, no gene assigned.
- 3 H2O + YDR057W_DSB_G3M9 → 3 D-glucose + YDR057W_DSB_G2M9 in the endoplasmic reticulum. YDR057W_DSB_ERNG_FLI_NG_Cwh41p_complex ER Glycan trimming I, no gene assigned.
- 3 H2O + YDR057W_DSB_G2M9 → 3 D-glucose + YDR057W_DSB_G1M9 in the endoplasmic reticulum. YDR057W_DSB_ERNG_FLII_NG_Rot2p_complex ER Glycan trimming II, no gene assigned.
- 3 H2O + YDR057W_DSB_G1M9 → 3 D-glucose + YDR057W_DSB_M9 in the endoplasmic reticulum. YDR057W_DSB_ERNG_FLIII_NG_Rot2p_complex ER Glycan trimming III, no gene assigned.
- 3 H2O + YDR057W_DSB_M9 → 3 D-mannose + YDR057W_DSB_M8 in the endoplasmic reticulum. YDR057W_DSB_ERNG_FLIV_NG_Mns1p_complex ER demanosylation I, no gene assigned.
- H2O + GTP + YDR057W_DSB_M8 → H+ + phosphate + GDP + YDR057W_DSB_M8_COP_coated in the endoplasmic reticulum. YDR057W_DSB_M8_s_COPII_normal_ERGL1A_sec_Sec12p_Sar1p_Sec23p_Sec24p_Erv29p_Bet1p_Bos1p_complex Pre budding complex forming for soluble proteins, no gene assigned.
- 14 H2O + 14 ATP + YDR057W_DSB_M9 → 14 H+ + 14 phosphate + 14 ADP + YDR057W_DSB_M9_misf in the endoplasmic reticulum. YDR057W DSB M9 ERAD misfold sec Kar2p complex, no gene assigned.
- 6 glutathione + YDR057W_DSB_M9_misf → 6 H+ + 3 glutathione disulfide + YDR057W_DSB_M9_misf_G1 in the endoplasmic reticulum. YDR057W DSB M9 ERAD2A sec Pdi1p complex, no gene assigned.
- 3 H2O + YDR057W_DSB_M9_misf_G1 → 3 D-mannose + YDR057W_DSB_M9_misf_G2 in the endoplasmic reticulum. YDR057W_DSB_M9_ER demanosylation_s_ERAD3A_sec_Mns1p_complex, no gene assigned.
- 3 H2O + YDR057W_DSB_M9_misf_G2 → 3 D-mannose + YDR057W_DSB_M9_misf_G3 in the endoplasmic reticulum. YDR057W_DSB_M9_ERNG_FL_NG_Htm1p_Pdi1P complex ER demanosylation, no gene assigned.
- YDR057W_DSB_M9_misf_G3 → YDR057W_DSB_M9_misf_G4 in the endoplasmic reticulum. YDR057W DSB M9 GPImisfoldII, no gene assigned.
- YDR057W_DSB_M9_misf_G4 → YDR057W_DSB_M9_misf_G5 in the endoplasmic reticulum. YDR057W_DSB_M9_Survaliancecplx formation of misfoled protein_Yos9p_Hrd3p_Hrd1p_Usa1p_Der1p, no gene assigned.
- 30 oxygen + 60 glutathione + YDR057W_DSB_M9_misf → 30 glutathione disulfide + 30 hydrogen peroxide + YDR057W_DSB_M9_misf2 in the endoplasmic reticulum. YDR057W DSB M9 cycle accumulation sec pdi1p ero1p complex, no gene assigned.
- 140 H2O + 140 ATP + YDR057W_DSB_M9_misf2 → 140 H+ + 140 phosphate + 140 ADP + YDR057W_DSB_M9_misfolding_acc in the endoplasmic reticulum. YDR057W DSB M9 cycle accumulation sec acc kar2p complex, no gene assigned.
- PDI-ox + YDR331W_Kar2ATPcplx → PDI + YDR331W_DSB in the endoplasmic reticulum. YDR331W_DSB_PDI_II_PDI1_ERV2_Ero1p_complex Formation of folding complex with Kar2ATP and disulfide bond formation, no gene assigned.
- 6-O-2-O-((2-aminoethyl)phosphoryl)-alpha-D-mannosyl-(1-2)-{alpha-D-mannosyl-2-O-((2-aminoethyl)phosphoryl)-(1-2)-alpha-D-mannosyl-(1-6)-2-O-((2-aminoethyl)phosphoryl)-alpha-D-mannosyl-(1-4)-alpha-D-glucosaminyl}-O-acyl-1-phosphatidyl-1D-myo-inositol + YDR331W_DSB → H2O + YDR331W_DSB_GPI_G1 in the endoplasmic reticulum. YDR331W_DSB_GPI_the luminal part of the protein is attached to a GPI anchor via a phosphoethanolaminethe luminal part of the protein is attached to a GPI anchor via a phosphoethanolamine_GPIR_complex, no gene assigned.
- PDI-ox + YHR188C_Kar2ATPcplx → PDI + YHR188C_DSB in the endoplasmic reticulum. YHR188C_DSB_PDI_II_PDI1_ERV2_Ero1p_complex Formation of folding complex with Kar2ATP and disulfide bond formation, no gene assigned.
- 6-O-2-O-((2-aminoethyl)phosphoryl)-alpha-D-mannosyl-(1-2)-{alpha-D-mannosyl-2-O-((2-aminoethyl)phosphoryl)-(1-2)-alpha-D-mannosyl-(1-6)-2-O-((2-aminoethyl)phosphoryl)-alpha-D-mannosyl-(1-4)-alpha-D-glucosaminyl}-O-acyl-1-phosphatidyl-1D-myo-inositol + YHR188C_DSB → H2O + YHR188C_DSB_GPI_G1 in the endoplasmic reticulum. YHR188C_DSB_GPI_the luminal part of the protein is attached to a GPI anchor via a phosphoethanolaminethe luminal part of the protein is attached to a GPI anchor via a phosphoethanolamine_GPIR_complex, no gene assigned.
- PDI-ox + YML019W_Kar2ATPcplx → PDI + YML019W_DSB in the endoplasmic reticulum. YML019W_DSB_PDI_II_PDI1_ERV2_Ero1p_complex Formation of folding complex with Kar2ATP and disulfide bond formation, no gene assigned.
- 8 H2O + 8 ATP + YML019W_DSB → 8 H+ + 8 phosphate + 8 ADP + YML019W_DSB_misf in the endoplasmic reticulum. YML019W DSB ERAD misfold sec Kar2p complex, no gene assigned.
- 2 glutathione + YML019W_DSB_misf → 2 H+ + glutathione disulfide + YML019W_DSB_misf_G1 in the endoplasmic reticulum. YML019W DSB ERAD2A sec Pdi1p complex, no gene assigned.
- YML019W_DSB_misf_G1 → YML019W_DSB_misf_G2 in the endoplasmic reticulum. YML019W_DSB_ER no real function3, no gene assigned.
- YML019W_DSB_misf_G2 → YML019W_DSB_misf_G3 in the endoplasmic reticulum. YML019W_DSB_ER no real function4, no gene assigned.
- YML019W_DSB_misf_G3 → YML019W_DSB_misf_G4 in the endoplasmic reticulum. YML019W DSB GPImisfoldII, no gene assigned.
- YML019W_DSB_misf_G4 → YML019W_DSB_misf_G5 in the endoplasmic reticulum. YML019W DSB sec Cue1p Ubc6p Ubc7p Hrd1p Hrd3p Der1p complex, no gene assigned.
- YML019W_DSB_misf_G4 → YML019W_DSB_misf_G5 in the endoplasmic reticulum. YML019W DSB ERADM2 sec Cue1p Ubc6p Ubc7p Doa10p complex, no gene assigned.
- 10 oxygen + 20 glutathione + YML019W_DSB_misf → 10 glutathione disulfide + 10 hydrogen peroxide + YML019W_DSB_misf2 in the endoplasmic reticulum. YML019W DSB cycle accumulation sec pdi1p ero1p complex, no gene assigned.
- 80 H2O + 80 ATP + YML019W_DSB_misf2 → 80 H+ + 80 phosphate + 80 ADP + YML019W_DSB_misfolding_acc in the endoplasmic reticulum. YML019W DSB cycle accumulation sec acc kar2p complex, no gene assigned.
- H2O + GTP + YML019W_DSB → H+ + phosphate + GDP + YML019W_DSB_COP_coated in the endoplasmic reticulum. YML019W_DSB_COPII_TransM_ERGL1B_sec_Sec12p_Sar1p_Sec23p_Sec24p_Bet1p_Bos1p_complex Pre budding complex forming for soluble proteins, no gene assigned.
- 3 PDI-ox + YPR037C_Kar2ATPcplx → 3 PDI + YPR037C_DSB in the endoplasmic reticulum. YPR037C_DSB_PDI_II_PDI1_ERV2_Ero1p_complex Formation of folding complex with Kar2ATP and disulfide bond formation, no gene assigned.
- 5 H2O + 5 ATP + YPR037C_DSB → 5 H+ + 5 phosphate + 5 ADP + YPR037C_DSB_misf in the endoplasmic reticulum. YPR037C DSB ERAD misfold sec Kar2p complex, no gene assigned.
- 6 glutathione + YPR037C_DSB_misf → 6 H+ + 3 glutathione disulfide + YPR037C_DSB_misf_G1 in the endoplasmic reticulum. YPR037C DSB ERAD2A sec Pdi1p complex, no gene assigned.
- YPR037C_DSB_misf_G1 → YPR037C_DSB_misf_G2 in the endoplasmic reticulum. YPR037C_DSB_ER no real function3, no gene assigned.
- YPR037C_DSB_misf_G2 → YPR037C_DSB_misf_G3 in the endoplasmic reticulum. YPR037C_DSB_ER no real function4, no gene assigned.
- YPR037C_DSB_misf_G3 → YPR037C_DSB_misf_G4 in the endoplasmic reticulum. YPR037C DSB GPImisfoldII, no gene assigned.
- YPR037C_DSB_misf_G4 → YPR037C_DSB_misf_G5 in the endoplasmic reticulum. YPR037C DSB sec Cue1p Ubc6p Ubc7p Hrd1p Hrd3p Der1p complex, no gene assigned.
- YPR037C_DSB_misf_G4 → YPR037C_DSB_misf_G5 in the endoplasmic reticulum. YPR037C DSB ERADM2 sec Cue1p Ubc6p Ubc7p Doa10p complex, no gene assigned.
- 30 oxygen + 60 glutathione + YPR037C_DSB_misf → 30 glutathione disulfide + 30 hydrogen peroxide + YPR037C_DSB_misf2 in the endoplasmic reticulum. YPR037C DSB cycle accumulation sec pdi1p ero1p complex, no gene assigned.
- 50 H2O + 50 ATP + YPR037C_DSB_misf2 → 50 H+ + 50 phosphate + 50 ADP + YPR037C_DSB_misfolding_acc in the endoplasmic reticulum. YPR037C DSB cycle accumulation sec acc kar2p complex, no gene assigned.
- H2O + GTP + YPR037C_DSB → H+ + phosphate + GDP + YPR037C_DSB_COP_coated in the endoplasmic reticulum. YPR037C_DSB_COPII_TransM_ERGL1B_sec_Sec12p_Sar1p_Sec23p_Sec24p_Bet1p_Bos1p_complex Pre budding complex forming for soluble proteins, no gene assigned.
- 0.0702217 PDI-ox + dummyER_Kar2ATPcplx → 0.0702217 PDI + dummyER_DSB in the endoplasmic reticulum. dummyER_DSB_PDI_II_PDI1_ERV2_Ero1p_complex Formation of folding complex with Kar2ATP and disulfide bond formation, no gene assigned.
- 0.0197254 6-O-2-O-((2-aminoethyl)phosphoryl)-alpha-D-mannosyl-(1-2)-{alpha-D-mannosyl-2-O-((2-aminoethyl)phosphoryl)-(1-2)-alpha-D-mannosyl-(1-6)-2-O-((2-aminoethyl)phosphoryl)-alpha-D-mannosyl-(1-4)-alpha-D-glucosaminyl}-O-acyl-1-phosphatidyl-1D-myo-inositol + dummyER_DSB → 0.0197254 H2O + dummyER_DSB_GPI_G1 in the endoplasmic reticulum. dummyER_DSB_GPI_the luminal part of the protein is attached to a GPI anchor via a phosphoethanolaminethe luminal part of the protein is attached to a GPI anchor via a phosphoethanolamine_GPIR_complex, no gene assigned.
- YCL035C_DSB_misf_G6 → YCL035C_misfolding in the cytoplasm. YCL035C DSB ERAD sec Dsk2p Rad23p Uba1p complex, no gene assigned.
- YCL035C_misfolding → YCL035C_subunit in the cytoplasm. YCL035C_degradation_misfolding_c, no gene assigned.
- 143 H2O + 143 ATP + YCL035C_subunit → 143 H+ + 143 phosphate + 12 L-glutamate + 3 L-methionine + 8 L-alanine + 5 L-glutamine + 143 ADP + 5 L-aspartate + 6 L-glycine + 3 L-arginine + 8 L-asparagine + 3 L-serine + 2 L-cysteine + 3 L-histidine + 9 L-isoleucine + 4 L-proline + 5 L-threonine + 4 L-tyrosine + 14 L-leucine + 8 L-lysine + 2 L-phenylalanine + 7 L-valine in the cytoplasm. r_YCL035C_subunit_degradation, no gene assigned.
- YCL035C_DSB → YCL035C_DSB_mature in the Golgi. YCL035C_DSB Mature, no gene assigned.
- 13 H2O + 13 ATP + YCL038C → 13 H+ + 13 phosphate + 13 ADP + YCL038C_misf in the endoplasmic reticulum. YCL038C ERAD misfold sec Kar2p complex, no gene assigned.
- YCL038C_misf → YCL038C_misf_G1 in the endoplasmic reticulum. YCL038C_ERAD2B, no gene assigned.
- YCL038C_misf_G1 → YCL038C_misf_G2 in the endoplasmic reticulum. YCL038C_ER no real function3, no gene assigned.
- YCL038C_misf_G2 → YCL038C_misf_G3 in the endoplasmic reticulum. YCL038C_ER no real function4, no gene assigned.
- YCL038C_misf_G3 → YCL038C_misf_G4 in the endoplasmic reticulum. YCL038C_GPImisfoldII, no gene assigned.
- YCL038C_misf_G4 → YCL038C_misf_G5 in the endoplasmic reticulum. YCL038C_Survaliancecplx formation of misfoled protein_Yos9p_Hrd3p_Hrd1p_Usa1p_Der1p, no gene assigned.
- YCL038C_misf → YCL038C_misf2 in the endoplasmic reticulum. YCL038C_cycle_accumulation, no gene assigned.